Amino acids and related molecules in an organism or community that the file does not name
Subsystem of GCF_964243945.1 (pascalaldo/bigg_models_data), a genome-scale metabolic model of an organism or community that the file does not name. It holds 7 reactions and 7 genes.
The model file names no subsystems; reactions are grouped by the subsystem or pathway that their identifiers have in BiGG, VMH, KEGG or MetaCyc, so a group may be only a fragment of its pathway.

- D-Alanyl-D-alanine + H2O -> 2 D-Alanine in the extracellular space. D alanyl aminopeptidase (EC 3.4.13.22), encoded by CLOINNGCF_964243945_04540. Rhea 20661, 20662; KEGG R07651; MetaNetX MNXR95675.
- L-Glutamine + 5-[(5-phospho-1-deoxyribulos-1-ylamino)methylideneamino]-1-(5-phosphoribosyl)imidazole-4-carboxamide -> 5-Amino-1-(5-Phospho-D-ribosyl)imidazole-4-carboxamide + D-erythro-1-(Imidazol-4-yl)glycerol 3-phosphate + L-Glutamate + H+ in the cytosol. Imidazole glycerol 3 phosphate synthase (EC 2.4.2.-, 4.1.3.-), encoded by CLOINNGCF_964243945_00640. Rhea 24793, 24794; KEGG R04558; MetaNetX MNXR100811.
- D-erythro-1-(Imidazol-4-yl)glycerol 3-phosphate -> H2O + 3-(Imidazol-4-yl)-2-oxopropyl phosphate in the cytosol. Imidazoleglycerol phosphate dehydratase (EC 4.2.1.19), encoded by CLOINNGCF_964243945_00655. Rhea 11040, 11041; KEGG R03457; MetaNetX MNXR100813.
- L-Glutamate + 3-(Imidazol-4-yl)-2-oxopropyl phosphate <-> 2-Oxoglutarate + L-Histidinol phosphate in the cytosol. Histidinol phosphate transaminase (EC 2.6.1.9), encoded by CLOINNGCF_964243945_00650. Rhea 23744, 23745; KEGG R03243; MetaNetX MNXR95852.
- Carbamoyl phosphate + L Ornithine <-> L-Citrulline + H+ + Phosphate in the cytosol. Ornithine carbamoyltransferase (EC 2.1.3.3), encoded by CLOINNGCF_964243945_20085. Rhea 19513, 19514; KEGG R01398; MetaNetX MNXR102137.
- L Methionine S oxide + Reduced thioredoxin -> H2O + L-Methionine + Oxidized thioredoxin in the cytosol. L methionine S oxide reductase  trdrd (EC 1.8.4.13, 1.8.4.14), encoded by CLOINNGCF_964243945_03835 or CLOINNGCF_964243945_09750. KEGG R02025; MetaNetX MNXR101484.
- Hydrogen peroxide + L-Methionine -> H2O + L Methionine S oxide in the cytosol. L methionine S oxide reductase  H2O2, encoded by CLOINNGCF_964243945_03835. MetaNetX MNXR101479.